EMBL GEMs Pseudomonas nitroreducens NBRC 12694: Pentose phosphate pathway
Organism: Pseudomonas nitroreducens NBRC 12694
11 reactions and 12 genes.
The model file names no subsystems; reactions are grouped by the subsystem or pathway that their identifiers have in BiGG, VMH, KEGG or MetaCyc, so a group may be only a fragment of its pathway.

reaction | equation | compartment | EC | gene rule | PMID
Glucose 6-phosphate dehydrogenase | D-Glucose 6-phosphate + NADP+ ⇌ 6-phospho-D-glucono-1,5-lactone + H+ + NADPH | cytosol | 1.1.1.49 | zwf or WP_084359574.1 | -
6-phosphogluconolactonase | 6-phospho-D-glucono-1,5-lactone + H2O → 6-Phospho-D-gluconate + H+ | cytosol | 3.1.1.31 | GJV37_RS12900 or WP_084357431.1 | -
6-phosphogluconate dehydratase | 6-Phospho-D-gluconate → 2-Dehydro-3-deoxy-D-gluconate 6-phosphate + H2O | cytosol | 4.2.1.12 | WP_084358909.1 | -
2-dehydro-3-deoxy-phosphogluconate aldolase | 2-Dehydro-3-deoxy-D-gluconate 6-phosphate → Glyceraldehyde 3-phosphate + Pyruvate | cytosol | 4.1.2.55 | WP_084357423.1 or WP_084357430.1 | -
Transaldolase | Glyceraldehyde 3-phosphate + Sedoheptulose 7-phosphate ⇌ D-Erythrose 4-phosphate + D-Fructose 6-phosphate | cytosol | 2.2.1.2 | tal | -
Transketolase | D-Erythrose 4-phosphate + D-Xylulose 5-phosphate ⇌ D-Fructose 6-phosphate + Glyceraldehyde 3-phosphate | cytosol | 2.2.1.1 | WP_065327931.1 | -
Transketolase | Alpha-D-Ribose 5-phosphate + D-Xylulose 5-phosphate ⇌ Glyceraldehyde 3-phosphate + Sedoheptulose 7-phosphate | cytosol | 2.2.1.1 | WP_065327931.1 | -
Glucose 6 phosphate isomerase | D-Glucose 6-phosphate ⇌ Beta D glucose 6 phosphate | cytosol | 5.3.1.9 | WP_084358515.1 | -
Beta-D-Glucose-6-phosphate NADP+ 1-oxoreductase | NADP+ + Beta D glucose 6 phosphate → 6-phospho-D-glucono-1,5-lactone + H+ + NADPH | cytosol | 1.1.1.49 | zwf | -
Ribose-5-phosphate isomerase | Alpha-D-Ribose 5-phosphate ⇌ D-Ribulose 5-phosphate | cytosol | 5.3.1.6 | rpiA | -
Ribulose 5-phosphate 3-epimerase | D-Ribulose 5-phosphate ⇌ D-Xylulose 5-phosphate | cytosol | 5.1.3.1 | rpe | -